Microbial metabolism in diverse environments - Bacillus sp. 275 (part 1 of 2)
KEGG pathway bazs01120
Organism: Bacillus sp. 275 (Prokaryotes > Bacteria > Bacilli > Bacillus)
The steps and any description are KEGG's general ones. This genome's genes are matched to them by orthology.
Class: Pathway map

## Pentose phosphate pathway, oxidative phase, glucose-6P => ribulose-5P (module M00006, complete in this genome)
1) beta-D-Glucose 6-phosphate <=> D-Glucono-1,5-lactone 6-phosphate. beta-D-Glucose 6-phosphate + NADP+ <=> D-Glucono-1,5-lactone 6-phosphate + NADPH + H+ (R02736, EC 1.1.1.363, 1.1.1.49). Catalysed by glucose-6-phosphate 1-dehydrogenase: BZ167_18020. Alternatively: beta-D-Glucose 6-phosphate + NAD+ <=> D-Glucono-1,5-lactone 6-phosphate + NADH + H+ (R10907, EC 1.1.1.363). Catalysed by glucose-6-phosphate 1-dehydrogenase: BZ167_18020.
2) D-Glucono-1,5-lactone 6-phosphate <=> 6-Phospho-D-gluconate. D-Glucono-1,5-lactone 6-phosphate + H2O <=> 6-Phospho-D-gluconate (R02035, EC 3.1.1.31). Catalysed by 6-phosphogluconolactonase: BZ167_02940.
3) 6-Phospho-D-gluconate <=> D-Ribulose 5-phosphate. 6-Phospho-D-gluconate + NADP+ <=> D-Ribulose 5-phosphate + CO2 + NADPH + H+ (R01528, EC 1.1.1.44). Catalysed by 6-phosphogluconate dehydrogenase: BZ167_18015. Alternatively: 6-Phospho-D-gluconate + NAD+ <=> D-Ribulose 5-phosphate + CO2 + NADH + H+ (R10221, EC 1.1.1.343). Catalysed by 6-phosphogluconate dehydrogenase: BZ167_18015.

## Galacturonate degradation, bacteria, galacturonate => pyruvate + glyceraldehyde-3P (module M00631, complete in this genome)
1) D-Galacturonate <=> D-Tagaturonate (R01983, EC 5.3.1.12). Catalysed by glucuronate isomerase: BZ167_03310.
2) D-Tagaturonate <=> D-Altronate. D-Altronate + NAD+ <=> D-Tagaturonate + NADH + H+ (R02555, EC 1.1.1.58). Catalysed by tagaturonate reductase: BZ167_03295.
3) D-Altronate <=> 2-Dehydro-3-deoxy-D-gluconate. D-Altronate <=> 2-Dehydro-3-deoxy-D-gluconate + H2O (R01540, EC 4.2.1.7). Catalysed by altronate hydrolase: BZ167_03290.
4) 2-Dehydro-3-deoxy-D-gluconate <=> 2-Dehydro-3-deoxy-6-phospho-D-gluconate. ATP + 2-Dehydro-3-deoxy-D-gluconate <=> ADP + 2-Dehydro-3-deoxy-6-phospho-D-gluconate (R01541, EC 2.7.1.45). Catalysed by 2-dehydro-3-deoxygluconokinase: BZ167_00300.
5) 2-Dehydro-3-deoxy-6-phospho-D-gluconate <=> Pyruvate + D-Glyceraldehyde 3-phosphate. 2-Dehydro-3-deoxy-6-phospho-D-gluconate <=> D-Glyceraldehyde 3-phosphate + Pyruvate (R05605, EC 4.1.2.14). Catalysed by 2-dehydro-3-deoxyphosphogluconate aldolase / (4S)-4-hydroxy-2-oxoglutarate aldolase: BZ167_00290.

## Methylcitrate cycle (module M00982, complete in this genome)
1) Oxaloacetate + Propanoyl-CoA <=> 2-Methylcitrate. 2-Methylcitrate + CoA <=> Propanoyl-CoA + Oxaloacetate + H2O (R00931, EC 2.3.3.5). Catalysed by 2-methylcitrate synthase: BZ167_15895.
2) 2-Methylcitrate <=> 2-Methyl-trans-aconitate. Reaction R11263. No gene is listed for this step.
3) 2-Methyl-trans-aconitate <=> (Z)-But-2-ene-1,2,3-tricarboxylate. Reaction R11264. No gene is listed for this step.
  Alternative to steps 2-3: 2-Methylcitrate <=> (Z)-But-2-ene-1,2,3-tricarboxylate. 2-Methylcitrate <=> (Z)-But-2-ene-1,2,3-tricarboxylate + H2O (R04424, EC 4.2.1.79). Catalysed by 2-methylcitrate dehydratase: BZ167_17895.
4) (Z)-But-2-ene-1,2,3-tricarboxylate <=> (2S,3R)-3-Hydroxybutane-1,2,3-tricarboxylate. (2S,3R)-3-Hydroxybutane-1,2,3-tricarboxylate <=> (Z)-But-2-ene-1,2,3-tricarboxylate + H2O (R04425, EC 4.2.1.99). Catalysed by aconitate hydratase A / 2-methylisocitrate dehydratase: BZ167_00380.
5) (2S,3R)-3-Hydroxybutane-1,2,3-tricarboxylate <=> Succinate. (2S,3R)-3-Hydroxybutane-1,2,3-tricarboxylate <=> Pyruvate + Succinate (R00409, EC 4.1.3.30). Catalysed by methylisocitrate lyase: BZ167_17900.
6) Succinate <=> Fumarate. Quinone + Succinate <=> Hydroquinone + Fumarate (R02164, EC 1.3.5.1). Catalysed by succinate dehydrogenase flavoprotein subunit: BZ167_16235; succinate dehydrogenase iron-sulfur subunit: BZ167_16240; succinate dehydrogenase cytochrome b subunit: BZ167_16230.
7) Fumarate <=> (S)-Malate. (S)-Malate <=> Fumarate + H2O (R01082, EC 4.2.1.2). Catalysed by fumarate hydratase, class II: BZ167_13815.
8) (S)-Malate <=> Oxaloacetate. (S)-Malate + NAD+ <=> Oxaloacetate + NADH + H+ (R00342, EC 1.1.1.37). Catalysed by malate dehydrogenase: BZ167_15905.

## Formaldehyde assimilation, ribulose monophosphate pathway (module M00345, complete in this genome)
1) D-Ribulose 5-phosphate + Formaldehyde <=> D-arabino-Hex-3-ulose 6-phosphate (R05338, EC 4.1.2.43). Catalysed by 3-hexulose-6-phosphate synthase: BZ167_07900.
2) D-arabino-Hex-3-ulose 6-phosphate <=> D-Fructose 6-phosphate (R05339, EC 5.3.1.27). Catalysed by 6-phospho-3-hexuloisomerase: BZ167_07905.
3) D-Fructose 6-phosphate <=> D-Fructose 1,6-bisphosphate. ATP + D-Fructose 6-phosphate <=> ADP + D-Fructose 1,6-bisphosphate (R00756, EC 2.7.1.11). Catalysed by 6-phosphofructokinase 1: BZ167_15865.
4) D-Fructose 1,6-bisphosphate <=> D-Glyceraldehyde 3-phosphate. D-Fructose 1,6-bisphosphate <=> Glycerone phosphate + D-Glyceraldehyde 3-phosphate (R01068, EC 4.1.2.13). Catalysed by fructose-bisphosphate aldolase, class II: BZ167_11685.

## Pentose phosphate pathway, non-oxidative phase, fructose-6P => ribose-5P (module M00007, complete in this genome)
1) D-Fructose 6-phosphate + D-Glyceraldehyde 3-phosphate <=> D-Erythrose 4-phosphate + D-Xylulose 5-phosphate (R01067, EC 2.2.1.1). Catalysed by transketolase: BZ167_00435.
2) D-Erythrose 4-phosphate + D-Fructose 6-phosphate <=> Sedoheptulose 7-phosphate + D-Glyceraldehyde 3-phosphate. Sedoheptulose 7-phosphate + D-Glyceraldehyde 3-phosphate <=> D-Erythrose 4-phosphate + D-Fructose 6-phosphate (R08575, EC 2.2.1.2). Catalysed by transaldolase: BZ167_11690.
3) Sedoheptulose 7-phosphate + D-Glyceraldehyde 3-phosphate <=> D-Ribose 5-phosphate + D-Xylulose 5-phosphate (R01641, EC 2.2.1.1). Catalysed by transketolase: BZ167_00435.
4) D-Xylulose 5-phosphate <=> D-Ribulose 5-phosphate. D-Ribulose 5-phosphate <=> D-Xylulose 5-phosphate (R01529, EC 5.1.3.1). Catalysed by ribulose-phosphate 3-epimerase: BZ167_01515.
5) D-Ribulose 5-phosphate <=> D-Ribose 5-phosphate. Reaction R01056. No gene is listed for this step.

## Assimilatory sulfate reduction, sulfate => H2S (module M00176, complete in this genome)
1) Sulfate <=> Adenylyl sulfate. ATP + Sulfate <=> Diphosphate + Adenylyl sulfate (R00529, EC 2.7.7.4). Catalysed by sulfate adenylyltransferase: BZ167_01620.
2) Adenylyl sulfate <=> 3'-Phosphoadenylyl sulfate. ATP + Adenylyl sulfate <=> ADP + 3'-Phosphoadenylyl sulfate (R00509, EC 2.7.1.25). Catalysed by adenylylsulfate kinase: BZ167_01615.
3) 3'-Phosphoadenylyl sulfate <=> Sulfite. Thioredoxin + 3'-Phosphoadenylyl sulfate <=> Thioredoxin disulfide + Sulfite + Adenosine 3',5'-bisphosphate (R02021, EC 1.8.4.8). Catalysed by phosphoadenosine phosphosulfate reductase: BZ167_01630.
4) Sulfite <=> Hydrogen sulfide. Hydrogen sulfide + 3 NADP+ + 3 H2O <=> Sulfite + 3 NADPH + 3 H+ (R00858, EC 1.8.1.2). Catalysed by sulfite reductase (NADPH) flavoprotein alpha-component: BZ167_13575; sulfite reductase (NADPH) hemoprotein beta-component: BZ167_13580.

## Assimilatory nitrate reduction, nitrate => ammonia (module M00531, complete in this genome)
1) Nitrate <=> Nitrite. Nitrite + Acceptor + H2O <=> Nitrate + Reduced acceptor (R00798, EC 1.7.99.-). Catalysed by nitrate reductase / nitrite oxidoreductase, alpha subunit: BZ167_11610; nitrate reductase / nitrite oxidoreductase, beta subunit: BZ167_11615; assimilatory nitrate reductase catalytic subunit: BZ167_07965; nitrate reductase gamma subunit: BZ167_11625.
2) Nitrite <=> Ammonia. Ammonia + 3 NAD+ + 2 H2O <=> Nitrite + 3 NADH + 3 H+ (R00787, EC 1.7.1.4). Catalysed by nitrite reductase [NAD(P)H] small subunit: BZ167_07975; nitrite reductase [NAD(P)H] large subunit: BZ167_07960, BZ167_07970. Alternatively: Ammonia + 3 NADP+ + 2 H2O <=> Nitrite + 3 NADPH + 3 H+ (R00789, EC 1.7.1.4). Catalysed by nitrite reductase [NAD(P)H] small subunit: BZ167_07975; nitrite reductase [NAD(P)H] large subunit: BZ167_07960, BZ167_07970.

## Phosphate acetyltransferase-acetate kinase pathway, acetyl-CoA => acetate (module M00579, complete in this genome)
1) Acetyl-CoA <=> Acetyl phosphate. Acetyl-CoA + Orthophosphate <=> CoA + Acetyl phosphate (R00230, EC 2.3.1.8). Catalysed by phosphate acetyltransferase: BZ167_11385.
2) Acetyl phosphate <=> Acetate. ATP + Acetate <=> ADP + Acetyl phosphate (R00315, EC 2.7.2.1). Catalysed by acetate kinase: BZ167_15785.

## Pentose phosphate pathway (Pentose phosphate cycle) (module M00004, partly present)
1) beta-D-Glucose 6-phosphate <=> D-Glucono-1,5-lactone 6-phosphate. Reaction R02736 (BZ167_18020), as in step 1 of module M00006. Alternatively: Reaction R10907 (BZ167_18020), as in step 1 of module M00006.
2) D-Glucono-1,5-lactone 6-phosphate <=> 6-Phospho-D-gluconate. Reaction R02035 (BZ167_02940), as in step 2 of module M00006.
3) 6-Phospho-D-gluconate <=> D-Ribulose 5-phosphate. Reaction R01528 (BZ167_18015), as in step 3 of module M00006. Alternatively: Reaction R10221 (BZ167_18015), as in step 3 of module M00006.
4) D-Ribulose 5-phosphate <=> D-Xylulose 5-phosphate. Reaction R01529 (BZ167_01515), as in step 4 of module M00007.
5) From the product of step 3: D-Ribulose 5-phosphate <=> D-Ribose 5-phosphate. Reaction R01056. No gene is listed for this step.
6) D-Ribose 5-phosphate + D-Xylulose 5-phosphate <=> Sedoheptulose 7-phosphate + D-Glyceraldehyde 3-phosphate. Reaction R01641 (BZ167_00435), as in step 3 of module M00007.
7) Sedoheptulose 7-phosphate + D-Glyceraldehyde 3-phosphate <=> D-Erythrose 4-phosphate + D-Fructose 6-phosphate. Reaction R08575 (BZ167_11690), as in step 2 of module M00007.
8) D-Erythrose 4-phosphate + D-Xylulose 5-phosphate <=> D-Fructose 6-phosphate + D-Glyceraldehyde 3-phosphate. Reaction R01067 (BZ167_00435), as in step 1 of module M00007.
9) D-Fructose 6-phosphate <=> alpha-D-Glucose 6-phosphate. alpha-D-Glucose 6-phosphate <=> D-Fructose 6-phosphate (R13199, EC 5.3.1.9). Catalysed by glucose-6-phosphate isomerase: BZ167_14710.
10) alpha-D-Glucose 6-phosphate <=> beta-D-Glucose 6-phosphate (R02739, EC 5.3.1.9). Catalysed by glucose-6-phosphate isomerase: BZ167_14710.

## Reductive pentose phosphate cycle (Calvin cycle) (module M00165, partly present)
1) CO2 + D-Ribulose 1,5-bisphosphate <=> 3-Phospho-D-glycerate. Reaction R00024. No gene is listed for this step.
2) 3-Phospho-D-glycerate <=> 3-Phospho-D-glyceroyl phosphate. ATP + 3-Phospho-D-glycerate <=> ADP + 3-Phospho-D-glyceroyl phosphate (R01512, EC 2.7.2.3). Catalysed by phosphoglycerate kinase: BZ167_13220.
3) 3-Phospho-D-glyceroyl phosphate <=> D-Glyceraldehyde 3-phosphate. D-Glyceraldehyde 3-phosphate + Orthophosphate + NAD+ <=> 3-Phospho-D-glyceroyl phosphate + NADH + H+ (R01061, EC 1.2.1.12, 1.2.1.59). Catalysed by glyceraldehyde 3-phosphate dehydrogenase (phosphorylating): BZ167_13210; glyceraldehyde-3-phosphate dehydrogenase (NAD(P)+) (phosphorylating): BZ167_15955. Alternatively: D-Glyceraldehyde 3-phosphate + Orthophosphate + NADP+ <=> 3-Phospho-D-glyceroyl phosphate + NADPH + H+ (R01063, EC 1.2.1.59). Catalysed by glyceraldehyde-3-phosphate dehydrogenase (NAD(P)+) (phosphorylating): BZ167_15955.
4) D-Glyceraldehyde 3-phosphate <=> Glycerone phosphate (R01015, EC 5.3.1.1). Catalysed by triosephosphate isomerase (TIM): BZ167_13225.
5) D-Glyceraldehyde 3-phosphate + Glycerone phosphate <=> D-Fructose 1,6-bisphosphate. Reaction R01068 (BZ167_11685), as in step 4 of module M00345.
6) D-Fructose 1,6-bisphosphate <=> D-Fructose 6-phosphate. D-Fructose 1,6-bisphosphate + H2O <=> D-Fructose 6-phosphate + Orthophosphate (R00762, EC 3.1.3.11). Catalysed by fructose-1,6-bisphosphatase II: BZ167_11705; fructose-1,6-bisphosphatase III: BZ167_10310.
7) D-Fructose 6-phosphate + D-Glyceraldehyde 3-phosphate <=> D-Erythrose 4-phosphate + D-Xylulose 5-phosphate. Reaction R01067 (BZ167_00435), as in step 1 of module M00007.
8) D-Erythrose 4-phosphate + Glycerone phosphate <=> Sedoheptulose 1,7-bisphosphate. Sedoheptulose 1,7-bisphosphate <=> Glycerone phosphate + D-Erythrose 4-phosphate (R01829, EC 4.1.2.13). Catalysed by fructose-bisphosphate aldolase, class II: BZ167_11685.
9) From the product of step 7: D-Erythrose 4-phosphate + D-Fructose 6-phosphate <=> Sedoheptulose 7-phosphate + D-Glyceraldehyde 3-phosphate. Reaction R08575 (BZ167_11690), as in step 2 of module M00007.
10) From the product of step 8: Sedoheptulose 1,7-bisphosphate <=> Sedoheptulose 7-phosphate. Reaction R01845. No gene is listed for this step.
11) Sedoheptulose 7-phosphate + D-Glyceraldehyde 3-phosphate <=> D-Ribose 5-phosphate + D-Xylulose 5-phosphate. Reaction R01641 (BZ167_00435), as in step 3 of module M00007.
12) D-Ribose 5-phosphate <=> D-Ribulose 5-phosphate. Reaction R01056. No gene is listed for this step.
13) From the product of step 11: D-Xylulose 5-phosphate <=> D-Ribulose 5-phosphate. Reaction R01529 (BZ167_01515), as in step 4 of module M00007.
14) D-Ribulose 5-phosphate <=> D-Ribulose 1,5-bisphosphate. Reaction R01523. No gene is listed for this step.

## Reductive citrate cycle (Arnon-Buchanan cycle) (module M00173, partly present)
1) Acetyl-CoA <=> Pyruvate. Reaction R01196 or R10866. No gene is listed for this step.
2) Pyruvate <=> Phosphoenolpyruvate. Reaction R00199 or R00206. No gene is listed for this step.
3) Phosphoenolpyruvate <=> Oxaloacetate. Reaction R00345. No gene is listed for this step.
  Alternative to steps 2-3: Pyruvate <=> Oxaloacetate. ATP + Pyruvate + HCO3- <=> ADP + Orthophosphate + Oxaloacetate (R00344, EC 6.4.1.1). Catalysed by pyruvate carboxylase: BZ167_01975.
4) Oxaloacetate <=> (S)-Malate. Reaction R00342 (BZ167_15905), as in step 8 of module M00982.
5) (S)-Malate <=> Fumarate. Reaction R01082 (BZ167_13815), as in step 7 of module M00982.
6) Fumarate <=> Succinate. Reaction R02164 (BZ167_16235, BZ167_16240, BZ167_16230), as in step 6 of module M00982.
7) Succinate <=> Succinyl-CoA. ATP + Succinate + CoA <=> ADP + Orthophosphate + Succinyl-CoA (R00405, EC 6.2.1.5). Catalysed by succinyl-CoA synthetase alpha subunit: BZ167_01360; succinyl-CoA synthetase beta subunit: BZ167_01365.
8) Succinyl-CoA <=> 2-Oxoglutarate. Reaction R01197. No gene is listed for this step.
9) 2-Oxoglutarate <=> Isocitrate. Isocitrate + NADP+ <=> 2-Oxoglutarate + CO2 + NADPH + H+ (R00267, EC 1.1.1.42). Catalysed by isocitrate dehydrogenase: BZ167_15900.
10) Isocitrate <=> cis-Aconitate. Isocitrate <=> cis-Aconitate + H2O (R01900, EC 4.2.1.3). Catalysed by aconitate hydratase A / 2-methylisocitrate dehydratase: BZ167_00380.
11) cis-Aconitate <=> Citrate. Citrate <=> cis-Aconitate + H2O (R01325, EC 4.2.1.3). Catalysed by aconitate hydratase A / 2-methylisocitrate dehydratase: BZ167_00380.
12) Citrate <=> (3S)-Citryl-CoA. Reaction R01322. No gene is listed for this step.
13) (3S)-Citryl-CoA <=> Oxaloacetate + Acetyl-CoA. Reaction R00354. No gene is listed for this step.

## Further reactions
  Acetyl-CoA <=> Malonyl-CoA. ATP + Acetyl-CoA + HCO3- <=> ADP + Orthophosphate + Malonyl-CoA (R00742, EC 6.4.1.2). Catalysed by acetyl-CoA carboxylase, biotin carboxylase subunit: BZ167_00040, BZ167_17760; acetyl-CoA carboxylase carboxyl transferase subunit alpha: BZ167_15860; acetyl-CoA carboxylase carboxyl transferase subunit beta: BZ167_15855; acetyl-CoA carboxylase biotin carboxyl carrier protein: BZ167_00045, BZ167_17755.
  Propenoyl-CoA <=> Propanoyl-CoA. Propanoyl-CoA + NADP+ <=> Propenoyl-CoA + NADPH + H+ (R00919, EC 1.3.1.-). Catalysed by acrylyl-CoA reductase (NADPH): BZ167_06555.
  Propanoyl-CoA <=> (S)-Methylmalonyl-CoA. ATP + Propanoyl-CoA + HCO3- <=> ADP + Orthophosphate + (S)-Methylmalonyl-CoA (R01859, EC 6.4.1.3). Catalysed by propionyl-CoA carboxylase beta subunit: BZ167_17990.
  (S)-Methylmalonyl-CoA <=> (R)-Methylmalonyl-CoA. (R)-Methylmalonyl-CoA <=> (S)-Methylmalonyl-CoA (R02765, EC 5.1.99.1). Catalysed by methylmalonyl-CoA/ethylmalonyl-CoA epimerase: BZ167_17985.
  Crotonoyl-CoA <=> (S)-3-Hydroxybutanoyl-CoA. (S)-3-Hydroxybutanoyl-CoA <=> Crotonoyl-CoA + H2O (R03026, EC 4.2.1.17). Catalysed by enoyl-CoA hydratase: BZ167_16185.
  (S)-3-Hydroxybutanoyl-CoA <=> Acetoacetyl-CoA. (S)-3-Hydroxybutanoyl-CoA + NAD+ <=> Acetoacetyl-CoA + NADH + H+ (R01975, EC 1.1.1.35). Catalysed by 3-hydroxyacyl-CoA dehydrogenase: BZ167_13940.
  Acetoacetyl-CoA <=> Acetyl-CoA. 2 Acetyl-CoA <=> CoA + Acetoacetyl-CoA (R00238, EC 2.3.1.16, 2.3.1.9). Catalysed by acetyl-CoA C-acetyltransferase: BZ167_04330, BZ167_17875; acetyl-CoA acyltransferase: BZ167_13945.
  Catechol <=> 2-Hydroxymuconate semialdehyde. Catechol + Oxygen <=> 2-Hydroxymuconate semialdehyde (R00816, EC 1.13.11.2). Catalysed by catechol 2,3-dioxygenase: BZ167_05470.
  2-Hydroxymuconate <=> gamma-Oxalocrotonate (R03966, EC 5.3.2.6). Catalysed by 4-oxalocrotonate tautomerase: BZ167_11480.
  4-Methylcatechol <=> 2-Hydroxy-5-methyl-cis,cis-muconic semialdehyde. 4-Methylcatechol + Oxygen <=> 2-Hydroxy-5-methyl-cis,cis-muconic semialdehyde (R05295, EC 1.13.11.2). Catalysed by catechol 2,3-dioxygenase: BZ167_05470.
  2-Hydroxy-5-methyl-cis,cis-muconate <=> 2-Oxo-5-methyl-cis-muconate (R05389, EC 5.3.2.6). Catalysed by 4-oxalocrotonate tautomerase: BZ167_11480.
  (2S)-Ethylmalonyl-CoA <=> (2R)-Ethylmalonyl-CoA (R09979, EC 5.1.99.1). Catalysed by methylmalonyl-CoA/ethylmalonyl-CoA epimerase: BZ167_17985.
  Oxaloacetate + Acetyl-CoA <=> Citrate. Citrate + CoA <=> Acetyl-CoA + H2O + Oxaloacetate (R00351, EC 2.3.3.1, 2.3.3.5). Catalysed by citrate synthase: BZ167_04770, BZ167_17890; 2-methylcitrate synthase: BZ167_15895.
  Isocitrate <=> Oxalosuccinate. Isocitrate + NADP+ <=> Oxalosuccinate + NADPH + H+ (R01899, EC 1.1.1.42). Catalysed by isocitrate dehydrogenase: BZ167_15900.
  Oxalosuccinate <=> 2-Oxoglutarate. Oxalosuccinate <=> 2-Oxoglutarate + CO2 (R00268, EC 1.1.1.42). Catalysed by isocitrate dehydrogenase: BZ167_15900.
  2-Oxoglutarate <=> L-Glutamate. L-Glutamate + NADP+ + H2O <=> 2-Oxoglutarate + Ammonia + NADPH + H+ (R00248, EC 1.4.1.13). Catalysed by glutamate synthase (NADPH) large chain: BZ167_19730; glutamate synthase (NADPH) small chain: BZ167_19735.
  5-Aminopentanoate <=> 5-Oxopentanoate. 5-Aminopentanoate + 2-Oxoglutarate <=> 5-Oxopentanoate + L-Glutamate (R02274, EC 2.6.1.48). Catalysed by 4-aminobutyrate aminotransferase / (S)-3-amino-2-methylpropionate transaminase / 5-aminovalerate transaminase: BZ167_07640.
  5-Oxopentanoate <=> Glutarate. 5-Oxopentanoate + NAD+ + H2O <=> Glutarate + NADH + H+ (R02401, EC 1.2.1.20). Catalysed by succinate-semialdehyde dehydrogenase / glutarate-semialdehyde dehydrogenase: gabD (BZ167_07635).
  L-Lysine <=> D-Lysine (R00460, EC 5.1.1.10). Catalysed by amino-acid racemase: BZ167_06925.
  Glycine <=> L-Serine. 5,10-Methylenetetrahydrofolate + Glycine + H2O <=> Tetrahydrofolate + L-Serine (R00945, EC 2.1.2.1). Catalysed by glycine hydroxymethyltransferase: BZ167_11800.
  Hydroxypyruvate <=> D-Glycerate. D-Glycerate + NAD+ <=> Hydroxypyruvate + NADH + H+ (R01388, EC 1.1.1.81). Catalysed by glyoxylate/hydroxypyruvate/2-ketogluconate reductase: BZ167_12870.
  D-Glycerate <=> 2-Phospho-D-glycerate. D-Glycerate + ATP <=> 2-Phospho-D-glycerate + ADP (R08572, EC 2.7.1.165). Catalysed by glycerate 2-kinase: BZ167_09655.
  2-Phospho-D-glycerate <=> Phosphoenolpyruvate. 2-Phospho-D-glycerate <=> Phosphoenolpyruvate + H2O (R00658, EC 4.2.1.11). Catalysed by enolase 1/2/3: BZ167_13235.
  (3S)-3-Hydroxyadipyl-CoA <=> 3-Oxoadipyl-CoA. (3S)-3-Hydroxyadipyl-CoA + NAD+ <=> 3-Oxoadipyl-CoA + NADH + H+ (R06941, EC 1.1.1.157). Catalysed by 3-hydroxybutyryl-CoA dehydrogenase: BZ167_17880.
  3-Oxoadipyl-CoA <=> Succinyl-CoA. Succinyl-CoA + Acetyl-CoA <=> CoA + 3-Oxoadipyl-CoA (R00829, EC 2.3.1.16). Catalysed by acetyl-CoA acyltransferase: BZ167_13945.
  Acetate <=> Acetyl-CoA. ATP + Acetate + CoA <=> AMP + Diphosphate + Acetyl-CoA (R00235, EC 6.2.1.1). Catalysed by acetyl-CoA synthetase: BZ167_15560, BZ167_15740.
  10-Formyltetrahydrofolate <=> 5,10-Methenyltetrahydrofolate. 5,10-Methenyltetrahydrofolate + H2O <=> 10-Formyltetrahydrofolate + H+ (R01655, EC 3.5.4.9). Catalysed by methylenetetrahydrofolate dehydrogenase (NADP+) / methenyltetrahydrofolate cyclohydrolase: BZ167_17775.
  5,10-Methenyltetrahydrofolate <=> 5,10-Methylenetetrahydrofolate. 5,10-Methylenetetrahydrofolate + NADP+ <=> 5,10-Methenyltetrahydrofolate + NADPH (R01220, EC 1.5.1.5). Catalysed by methylenetetrahydrofolate dehydrogenase (NADP+) / methenyltetrahydrofolate cyclohydrolase: BZ167_17775.
  5,10-Methylenetetrahydrofolate <=> 5-Methyltetrahydrofolate. 5-Methyltetrahydrofolate + NAD+ <=> 5,10-Methylenetetrahydrofolate + NADH + H+ (R07168, EC 1.5.1.54). Catalysed by methionine synthase / methylenetetrahydrofolate reductase (NADH): BZ167_04080.
  (2R)-3-Sulfolactate <=> 3-Sulfopyruvate. (2R)-3-Sulfolactate + NAD+ <=> 3-Sulfopyruvate + NADH + H+ (R07136, EC 1.1.1.37). Catalysed by malate dehydrogenase: BZ167_15905.
  L-Aspartate <=> 4-Phospho-L-aspartate. ATP + L-Aspartate <=> ADP + 4-Phospho-L-aspartate (R00480, EC 2.7.2.4). Catalysed by aspartate kinase: BZ167_01025, BZ167_07695, BZ167_16220.
  4-Phospho-L-aspartate <=> L-Aspartate 4-semialdehyde. L-Aspartate 4-semialdehyde + Orthophosphate + NADP+ <=> 4-Phospho-L-aspartate + NADPH + H+ (R02291, EC 1.2.1.11). Catalysed by aspartate-semialdehyde dehydrogenase: BZ167_01030.
  L-Ribulose 5-phosphate <=> D-Xylulose 5-phosphate (R05850, EC 5.1.3.4). Catalysed by L-ribulose-5-phosphate 4-epimerase: BZ167_16065.
  3-Oxopropanoate <=> Acetyl-CoA. 3-Oxopropanoate + CoA + NAD+ <=> Acetyl-CoA + CO2 + NADH + H+ (R00705, EC 1.2.1.18, 1.2.1.27). Catalysed by malonate-semialdehyde dehydrogenase (acetylating) / methylmalonate-semialdehyde dehydrogenase: BZ167_10425.
  3-Oxopropanoate <=> Acetyl-CoA. 3-Oxopropanoate + CoA + NADP+ <=> Acetyl-CoA + CO2 + NADPH + H+ (R00706, EC 1.2.1.18). Catalysed by malonate-semialdehyde dehydrogenase (acetylating) / methylmalonate-semialdehyde dehydrogenase: BZ167_10425.
  Oxaloacetate <=> Phosphoenolpyruvate. ATP + Oxaloacetate <=> ADP + Phosphoenolpyruvate + CO2 (R00341, EC 4.1.1.49). Catalysed by phosphoenolpyruvate carboxykinase (ATP): BZ167_15185.
  Nitrate <=> Nitrite. Nitrate + Hydroquinone <=> Nitrite + Quinone + H2O (R09497, EC 1.7.5.1). Catalysed by nitrate reductase / nitrite oxidoreductase, alpha subunit: BZ167_11610; nitrate reductase / nitrite oxidoreductase, beta subunit: BZ167_11615; nitrate reductase gamma subunit: BZ167_11625.
  Acetaldehyde <=> Acetate. Acetaldehyde + NAD+ + H2O <=> Acetate + NADH + H+ (R00710, EC 1.2.1.3). Catalysed by aldehyde dehydrogenase (NAD+): BZ167_10365, BZ167_15680, BZ167_19505.
  Glycolate <=> Glyoxylate. Glycolate + NADP+ <=> Glyoxylate + NADPH + H+ (R00465, EC 1.1.1.79). Catalysed by glyoxylate/hydroxypyruvate/2-ketogluconate reductase: BZ167_12870.
  Glycolate <=> Glyoxylate. Glycolate + Oxygen <=> Glyoxylate + Hydrogen peroxide (R00475, EC 1.1.3.15). Catalysed by glycolate dehydrogenase FAD-linked subunit: BZ167_16110; glycolate dehydrogenase iron-sulfur subunit: BZ167_16105.
  Glycolate <=> Glyoxylate. Glycolate + Acceptor <=> Glyoxylate + Reduced acceptor (R00476, EC 1.1.99.14). Catalysed by glycolate dehydrogenase FAD-linked subunit: BZ167_16110; glycolate dehydrogenase iron-sulfur subunit: BZ167_16105.
  Pyruvate <=> Phosphoenolpyruvate. ATP + Pyruvate <=> ADP + Phosphoenolpyruvate (R00200, EC 2.7.1.40). Catalysed by pyruvate kinase: BZ167_15870.
